A KEGG organism pathway
Organism: Clavispora lusitaniae ATCC 42720 (Eukaryotes > Fungi > Ascomycetes > Pichiomycetes)
Genes are placed on KEGG's reference pathway by orthology. The organism may not use every step.

[Reactions]
- (Glc)3 (GlcNAc)2 (Man)9 (PP-Dol)1 + Protein asparagine => Dolichyl diphosphate + (Glc)3 (GlcNAc)2 (Man)9 (Asn)1. Protein asparagine + G00008 <=> Dolichyl diphosphate + G00009 (R05976, EC 2.4.99.18). Catalysed by dolichyl-diphosphooligosaccharide---protein glycosyltransferase: CLUG_03095; dolichyl-diphosphooligosaccharide---protein glycosyltransferase subunit 1 (ribophorin I): CLUG_04156; dolichyl-diphosphooligosaccharide---protein glycosyltransferase subunit 2 (ribophorin II): CLUG_00103; dolichyl-diphosphooligosaccharide---protein glycosyltransferase subunit DAD1/OST2: CLUG_05148; dolichyl-diphosphooligosaccharide---protein glycosyltransferase subunit 3/6: CLUG_01824, CLUG_01252; dolichyl-diphosphooligosaccharide---protein glycosyltransferase subunit DDOST/WBP1: CLUG_02707.
- (GlcNAc)2 (Man)9 (Asn)1 => (GlcNAc)2 (Man)8 (Asn)1. H2O + G00011 <=> D-Mannose + G10694 (R06722, EC 3.2.1.209). Catalysed by endoplasmic reticulum Man9GlcNAc2 1,2-alpha-mannosidase: CLUG_04485.
- (GlcNAc)2 (Man)5 (Asn)1 => (GlcNAc)2 (Man)9 (Asn)1. GDP-D-mannose + G10694 <=> GDP + G01813 (R08599, EC 2.4.1.232). Catalysed by alpha 1,6-mannosyltransferase: CLUG_01658.
- UDP-N-acetyl-D-glucosamine + N-Acetyl-D-glucosaminyldiphosphodolichol <=> UDP + N,N'-Chitobiosyldiphosphodolichol (R05970, EC 2.4.1.141). Catalysed by beta-1,4-N-acetylglucosaminyltransferase: CLUG_01375; beta-1,4-N-acetylglucosaminyltransferase: CLUG_04872.
- GDP-D-mannose + N,N'-Chitobiosyldiphosphodolichol <=> GDP + G00003 (R05972, EC 2.4.1.142). Catalysed by beta-1,4-mannosyltransferase: CLUG_01323.
- GDP-D-mannose + G00003 <=> GDP + G00004 (R05973, EC 2.4.1.132). Catalysed by alpha-1,3/alpha-1,6-mannosyltransferase: CLUG_05086.
- G00005 + GDP-D-mannose <=> G10526 + GDP (R06127, EC 2.4.1.131). Catalysed by alpha-1,2-mannosyltransferase: CLUG_02038.
- G10526 + GDP-D-mannose <=> G00006 + GDP (R06128, EC 2.4.1.131). Catalysed by alpha-1,2-mannosyltransferase: CLUG_02038.
- GDP-D-mannose + G00004 <=> GDP + G00005 (R06238, EC 2.4.1.257). Catalysed by alpha-1,3/alpha-1,6-mannosyltransferase: CLUG_05086.
- Dolichyl phosphate D-mannose + G00006 <=> Dolichyl phosphate + G10595 (R06258, EC 2.4.1.258). Catalysed by alpha-1,3-mannosyltransferase: CLUG_05320.
- Dolichyl phosphate D-mannose + G10596 <=> Dolichyl phosphate + G10597 (R06260, EC 2.4.1.260). Catalysed by alpha-1,6-mannosyltransferase: CLUG_04302.
- Dolichyl phosphate D-mannose + G10597 <=> Dolichyl phosphate + G00007 (R06261, EC 2.4.1.261). Catalysed by alpha-1,2-mannosyltransferase: CLUG_05431.

[Other genes on the map]
- CLUG_02025: hypothetical protein [K05529; EC 2.4.1.232]
- CLUG_00215: hypothetical protein [K05530; EC 2.4.1.-]
- CLUG_05134: hypothetical protein [K05531; EC 2.4.1.-]
- CLUG_01703: hypothetical protein [K05532; EC 2.4.1.-]
- CLUG_03079: hypothetical protein [K05533; EC 2.4.1.-]
- CLUG_04207: hypothetical protein [K05534; EC 2.4.1.-]
- CLUG_04541: hypothetical protein [K05535; EC 2.4.1.-]
- CLUG_02743: hypothetical protein [K05538; EC 2.4.1.-]
- CLUG_05618: hypothetical protein [K05538; EC 2.4.1.-]
- CLUG_02886: hypothetical protein [K12373; EC 3.2.1.52]

Name of this pathway: Various types of N-glycan biosynthesis - Clavispora lusitaniae ATCC 42720
KEGG pathway clu00513
Class: Metabolism > Glycan biosynthesis and metabolism

[Modules complete in this genome]
- N-glycosylation by oligosaccharyltransferase (M00072)
